Pathway: Sulfur relay system - Bacillus anthracis HYU01
KEGG pathway banh04122
Organism: Bacillus anthracis HYU01 (Prokaryotes > Bacteria > Bacilli > Bacillus)
Projected from a reference pathway through KEGG orthologs, so not all of it need apply to this organism.
Class: Genetic Information Processing > Folding, sorting and degradation

Ubiquitin and ubiquitin-like proteins (Ubls) are signalling messengers that control many cellular functions, such as cell proliferation, apoptosis, and DNA repair. It is suggested that Ub-protein modification evolved from prokaryotic sulfurtransfer systems. Molybdenum cofactor (Moco) and thiamin are sulfur-containing cofactors whose biosynthesis includes a key sulfur transfer step that uses unique sulfur carrier proteins, MoaD and ThiS. Ubiquitin, MoaD, and ThiS are all structurally related proteins whose C-termini are activated through adenylation by homologous E1-like enzymes. s2T biosynthesis may share similar chemistry with Moco and thiamin synthesis. In Saccharomyces cerevisiae, Urm1 and Uba4 function as part of a ubl protein conjugation system, though they have sequence homology to bacterial sulfur-transfer enzymes and the ability to function in sulfur transfer.

Interactions and regulation (reference wiring, genes placed by orthology):
  Key: -> activation, -| inhibition, => induced expression, =| repressed expression, --- binding, -+- dissociation, ..> indirect effect, -/- lost interaction, ... state change.
  HYU01_23875 [iscS]/HYU01_22560 [iscS]/HYU01_22735 [iscS] -> HYU01_08085 [TST]
  HYU01_23875 [iscS]/HYU01_22560 [iscS]/HYU01_22735 [iscS] -> HYU01_04250 [tusA]
  HYU01_10690 [moaD]/HYU01_17710 [moaD]/HYU01_24215 [moaD] --- HYU01_17725 [moeB]/HYU01_10675 [moeB]/HYU01_24240 [moeB]
  HYU01_10690 [moaD]/HYU01_17710 [moaD]/HYU01_24215 [moaD] -> HYU01_10685 [MOCS2B]/HYU01_17715 [MOCS2B]/HYU01_24220 [MOCS2B]
  HYU01_23875 [iscS]/HYU01_22560 [iscS]/HYU01_22735 [iscS] -> HYU01_17725 [moeB]/HYU01_10675 [moeB]/HYU01_24240 [moeB]
  HYU01_23875 [iscS]/HYU01_22560 [iscS]/HYU01_22735 [iscS] -> HYU01_23870 [thiI]
  HYU01_23870 [thiI] --- HYU01_04035 [thiF]
  HYU01_04025 [thiS] -> HYU01_04035 [thiF]

Genes:
  HYU01_23875: cysteine desulfurase [K04487; EC 2.8.1.7]
  HYU01_22560: cysteine desulfurase [K04487; EC 2.8.1.7]
  HYU01_22735: cysteine desulfurase [K04487; EC 2.8.1.7]
  HYU01_08085: 3-mercaptopyruvate sulfurtransferase [K01011; EC 2.8.1.1, 2.8.1.2]
  HYU01_04250: hypothetical protein [K04085; EC 2.8.1.-]
  HYU01_22555: thiouridylase [K00566; EC 2.8.1.13]
  HYU01_10685: molybdopterin (MPT) converting factor, subunit 2 [K03635; EC 2.8.1.12]
  HYU01_17715: molybdopterin (MPT) converting factor, subunit 2 [K03635; EC 2.8.1.12]
  HYU01_24220: molybdopterin (MPT) converting factor, subunit 2 [K03635; EC 2.8.1.12]
  HYU01_10670: molybdenum cofactor biosynthesis protein A [K03639; EC 4.1.99.22]
  HYU01_17735: molybdenum cofactor biosynthesis protein A [K03639; EC 4.1.99.22]
  HYU01_24245: molybdenum cofactor biosynthesis protein A [K03639; EC 4.1.99.22]
  HYU01_10690: molybdenum cofactor biosynthesis protein MoaD [K03636]
  HYU01_17710: molybdenum cofactor biosynthesis protein MoaD [K03636]
  HYU01_24215: molybdenum cofactor biosynthesis protein MoaD [K03636]
  HYU01_17725: thiamine biosynthesis protein MoeB [K21029; EC 2.7.7.80]
  HYU01_10675: thiamine biosynthesis protein MoeB [K21029; EC 2.7.7.80]
  HYU01_24240: thiamine biosynthesis protein MoeB [K21029; EC 2.7.7.80]
  HYU01_24235: molybdenum cofactor biosynthesis protein C [K03637; EC 4.6.1.17]
  HYU01_24430: molybdenum cofactor biosynthesis protein B [K03638; EC 2.7.7.75]
  HYU01_23870: thiamine biosynthesis protein ThiI [K03151; EC 2.8.1.4]
  HYU01_04025: thiamine biosynthesis protein ThiS [K03154]
  HYU01_04035: thiamine biosynthesis protein MoeB [K03148; EC 2.7.7.73]
